Pathway: Novobiocin biosynthesis - Virgibacillus sp. MSP4-1
KEGG pathway vim00401
Organism: Virgibacillus sp. MSP4-1 (Prokaryotes > Bacteria > Bacilli > Virgibacillus)
Genes are placed on KEGG's reference pathway by orthology. The organism may not use every step.
Class: Metabolism > Biosynthesis of other secondary metabolites

Reactions
L-Tyrosine <=> 3-(4-Hydroxyphenyl)pyruvate. L-Tyrosine + 2-Oxoglutarate <=> 3-(4-Hydroxyphenyl)pyruvate + L-Glutamate (R00734, EC 2.6.1.1, 2.6.1.9). Catalysed by aspartate aminotransferase: GWK91_06165; histidinol-phosphate aminotransferase: GWK91_06300, GWK91_14715.
Prephenate => 3-(4-Hydroxyphenyl)pyruvate. Prephenate + NAD+ <=> 3-(4-Hydroxyphenyl)pyruvate + CO2 + NADH + H+ (R01728, EC 1.3.1.12). Catalysed by prephenate dehydrogenase: GWK91_06295.
